Draft network from reut: Aminoacyl-tRNA Biosynthesis
Organism: Ralstonia pseudosolanacearum GMI1000
6 reactions and 8 genes.

- ATP C10H12N5O13P3 + TRNA(Gly) + gly => Glycyl-tRNA(Gly) + H+ + Diphosphate + AMP C10H12N5O7P in the cytosol. Glycyl-tRNA synthetase (EC 6.1.1.14), encoded by (RSc0524) or (RSc0526).
- ATP C10H12N5O13P3 + TRNA(Met) + met => AMP C10H12N5O7P + Diphosphate + H+ + L-Methionyl-tRNA (Met) in the cytosol. Methionyl-tRNA synthetase (EC 6.1.1.10), encoded by RSc2381.
- L-Methionyl-tRNA (Met) + fthf => H+ + thf + N-Formylmethionyl-tRNA in the cytosol. Methionyl-tRNA formyltransferase (EC 2.1.2.9), encoded by RSc0072.
- asp + TRNA(Asp) + ATP C10H12N5O13P3 => AMP C10H12N5O7P + Diphosphate + L-Aspartyl-tRNA(Asp) + H+ in the cytosol. Aspartyl-tRNA synthetase (EC 6.1.1.12), encoded by RSc0466.
- TRNA(Tyr) + ATP C10H12N5O13P3 + tyr => AMP C10H12N5O7P + Diphosphate + L-Tyrosyl-tRNA(Tyr) + H+ in the cytosol. tyrosyl-tRNA synthetase (EC 6.1.1.1), encoded by RSc0496.
- TRNA(Ser) + ser + ATP C10H12N5O13P3 => Diphosphate + AMP C10H12N5O7P + 2 H+ + L-Seryl-tRNA(Ser) in the cytosol. Seryl-tRNA synthetase (EC 6.1.1.11), encoded by (RSc2337) or (no_ortholog).

Genes: RSc0524, RSc0526, RSc2381, RSc0072, RSc0466, RSc0496, RSc2337, no_ortholog